Cardiolipin Biosynthesis CL(13:0/16:0/20:0/a-21:0) (SMP0621995)

Organism: Rattus norvegicus
Category: Metabolite Pathway / Metabolic
Propagated by homology from SMP0195073

Description:
Cardiolipin (CL) is an important component of the inner mitochondrial membrane where it constitutes about 20% of the total lipid composition. It is essential for the optimal function of numerous enzymes that are involved in mitochondrial energy metabolism (Wikipedia). Cardiolipin biosynthesis occurs mainly in the mitochondria, but there also exists an alternative synthesis route for CDP-diacylglycerol that takes place in the endoplasmic reticulum. This second route may supplement this pathway. All membrane-localized enzymes are coloured dark green in the image. First, dihydroxyacetone phosphate (or glycerone phosphate) from glycolysis is used by the cytosolic enzyme glycerol-3-phosphate dehydrogenase [NAD(+)] to synthesize sn-glycerol 3-phosphate. Second, the mitochondrial outer membrane enzyme glycerol-3-phosphate acyltransferase esterifies an acyl-group to the sn-1 position of sn-glycerol 3-phosphate to form 1-acyl-sn-glycerol 3-phosphate (lysophosphatidic acid or LPA). Third, the enzyme 1-acyl-sn-glycerol-3-phosphate acyltransferase converts LPA into phosphatidic acid (PA or 1,2-diacyl-sn-glycerol 3-phosphate) by esterifying an acyl-group to the sn-2 position of the glycerol backbone. PA is then transferred to the inner mitochondrial membrane to continue cardiolipin synthesis. Fourth, magnesium-dependent phosphatidate cytidylyltransferase catalyzes the conversion of PA into CDP-diacylglycerol. Fifth, CDP-diacylglycerol--glycerol-3-phosphate 3-phosphatidyltransferase synthesizes phosphatidylglycerophosphate (PGP). Sixth, phosphatidylglycerophosphatase and protein-tyrosine phosphatase dephosphorylates PGP to form phosphatidylglycerol (PG). Last, cardiolipin synthase catalyzes the synthesis of cardiolipin by transferring a phosphatidyl group from a second CDP-diacylglycerol to PG. It requires a divalent metal cation cofactor.

References:
PMID 15057822, PMID 22673903, PMID 15489334, PMID 15632090